One subsystem of 818.1357 (emmamglass/ProbioticsAndWomensHealth), a genome-scale metabolic model of Bacteroides thetaiotaomicron: 7 reactions and 13 genes.
The model file names no subsystems; reactions are grouped by the subsystem or pathway that their identifiers have in BiGG, VMH, KEGG or MetaCyc, so a group may be only a fragment of its pathway.
Identifiers like ruk:A4V00_16140 are KEGG genes, often of other species, which seem to stand in for this genome's matching genes.

- NADP + scyllo-Inositol ⇌ NADPH + 2-Inosose + H+ in the cytosol. scyllo-inositol:NADP+ oxidoreductase (EC 1.1.1.-, 1.1.1.371), encoded by ruk:A4V00_16140 or lby:Lbys_1027.
- scyllo-Inositol + NAD ⇌ NADH + H+ + 2-Inosose in the cytosol. Scyllo-Inositol:Nad+ Oxidoreductase (EC 1.1.1.-, 1.1.1.370), encoded by psac:PSM36_1243.
- 2-Inosose → DKDI + H2O in the cytosol. 2,4,6/3,5-Pentahydroxycyclohexanone hydro-lyase (EC 4.2.1.44), encoded by add:HUW48_22575 or tez:BKM78_09430.
- Inositol 1,3,4,5-tetrakisphosphate + H2O ⇌ Ins(1,4,5)P3 + Phosphate in the cytosol. Inositol-1,3,4,5-Tetrakisphosphate 3-Phosphatase (EC 3.1.3.62), encoded by fmo:C4N19_07540.
- Inositol 1-phosphate + H2O → L-Inositol + Phosphate in the cytosol. 1D-myo-Inositol 1-phosphate phosphohydrolase (EC 3.1.3.25), encoded by bth:BT_2801.
- Inositol 4-phosphate + H2O → Phosphate + L-Inositol in the cytosol. 1D-myo-Inositol 4-phosphate phosphohydrolase (EC 3.1.3.25), encoded by bth:BT_2801.
- (+)-chiro-inositol + NAD ⇌ (2R,3R,4S,5S,6R)-2,3,4,5,6-pentahydroxycyclohexanone + NADH + H+ in the cytosol. D-Chiro-Inositol:Nad+ Oxidoreductase (EC 1.1.1.18, 1.1.1.369), encoded by saci:Sinac_5086 or gim:F1728_21700 or plh:VT85_08435 or sus:Acid_4014 or abae:CL176_02685 or sphz:E3D81_13750.

Genes: ruk:A4V00_16140, lby:Lbys_1027, psac:PSM36_1243, fmo:C4N19_07540, bth:BT_2801, saci:Sinac_5086, gim:F1728_21700, plh:VT85_08435, sus:Acid_4014, abae:CL176_02685, sphz:E3D81_13750, add:HUW48_22575, tez:BKM78_09430

Subsystem: Inositol phosphate metabolism